Pseudomonas_aeruginosa_X78812_SEED_model (liaochen1988/Source_code_for_Pseudomonas_Metabolomics_Paper): Glycine, serine and threonine metabolism
Organism: Pseudomonas aeruginosa
32 reactions and 57 genes.
The model file names no subsystems; reactions are grouped by the subsystem or pathway that their identifiers have in BiGG, VMH, KEGG or MetaCyc, so a group may be only a fragment of its pathway.

1. ATP:L-aspartate 4-phosphotransferase, EC 2.7.2.4
   ATP + L-Aspartate ⇌ ADP + 4-Phospho-L-aspartate  (cytosol_0)
   Genes: fig|287.6638.peg.4293

2. L-Aspartate-4-semialdehyde:NADP+ oxidoreductase (phosphorylating), EC 1.2.1.11
   NADPH + H+ + 4-Phospho-L-aspartate → NADP + Phosphate + L-Aspartate4-semialdehyde  (cytosol_0)
   Genes: fig|287.6638.peg.1904 or fig|287.6638.peg.1904

3. L-Homoserine:NAD+ oxidoreductase, EC 1.1.1.3
   NAD + L-Homoserine ⇌ NADH + H+ + L-Aspartate4-semialdehyde  (cytosol_0)
   Genes: fig|287.6638.peg.1280 or fig|287.6638.peg.1280

4. L-Homoserine:NADP+ oxidoreductase, EC 1.1.1.3
   NADP + L-Homoserine ⇌ NADPH + H+ + L-Aspartate4-semialdehyde  (cytosol_0)
   Genes: fig|287.6638.peg.1280 or fig|287.6638.peg.1280

5. ATP:(R)-glycerate 3-phosphotransferase, EC 2.7.1.31
   ATP + Glycerate ⇌ ADP + H+ + 3-Phosphoglycerate  (cytosol_0)
   Genes: fig|287.6638.peg.3761 or fig|287.6638.peg.4148 or fig|287.6638.peg.5872

6. 3-Phospho-D-glycerate:NAD+ 2-oxidoreductase, EC 1.1.1.95
   NAD + 3-Phosphoglycerate ⇌ NADH + H+ + 3-Phosphonooxypyruvate  (cytosol_0)
   Genes: fig|287.6638.peg.3733 or fig|287.6638.peg.338

7. 3-Phosphoserine:2-oxoglutarate aminotransferase, EC 2.6.1.52
   2-Oxoglutarate + phosphoserine ⇌ L-Glutamate + 3-Phosphonooxypyruvate  (cytosol_0)
   Genes: fig|287.6638.peg.1861

8. D-Glycerate:NADP+ 2-oxidoreductase, EC 1.1.1.79, 1.1.1.81
   NADP + Glycerate ⇌ NADPH + H+ + Hydroxypyruvate  (cytosol_0)
   Genes: fig|287.6638.peg.1101 or fig|287.6638.peg.1101

9. D Glycerate NAD 2 oxidoreductase, EC 1.1.1.26, 1.1.1.29, 1.1.1.81
   NAD + Glycerate ⇌ NADH + H+ + Hydroxypyruvate  (cytosol_0)
   Genes: fig|287.6638.peg.1101 or fig|287.6638.peg.1101 or fig|287.6638.peg.4906 or fig|287.6638.peg.1101

10. ATP:L-homoserine O-phosphotransferase, EC 2.7.1.39
   ATP + L-Homoserine ⇌ ADP + H+ + O-Phospho-L-homoserine  (cytosol_0)
   Genes: fig|287.6638.peg.3401 or fig|287.6638.peg.5851

11. O phospho L homoserine phosphate lyase adding waterL threonine forming, EC 4.2.3.1, 4.2.99.2
   H2O + O-Phospho-L-homoserine → Phosphate + L-Threonine  (cytosol_0)
   Genes: fig|287.6638.peg.1281

12. L threonine ammonia lyase 2 oxobutanoate forming, EC 4.3.1.19
   L-Threonine → NH3 + 2-Oxobutyrate  (cytosol_0)
   Genes: fig|287.6638.peg.3702 or fig|287.6638.peg.354

13. L threonine acetaldehyde lyase glycine forming, EC 4.1.2.5
   L-Threonine ⇌ Glycine + Acetaldehyde  (cytosol_0)
   Genes: fig|287.6638.peg.5765 or fig|287.6638.peg.4295

14. 5,10-Methylenetetrahydrofolate:glycine hydroxymethyltransferase, EC 2.1.2.1
   H2O + Glycine + 5-10-Methylenetetrahydrofolate ⇌ L-Serine + Tetrahydrofolate  (cytosol_0)
   Genes: (fig|287.6638.peg.5767 or fig|287.6638.peg.2627 or fig|287.6638.peg.4878) or fig|287.6638.peg.1472

15. L-serine ammonia-lyase, EC 4.2.1.13, 4.3.1.17, 4.3.1.19
   L-Serine → NH3 + Pyruvate  (cytosol_0)
   Genes: (fig|287.6638.peg.2628 or fig|287.6638.peg.5731) and (fig|287.6638.peg.5731 or fig|287.6638.peg.2628)

16. L serine hydro lyase adding hydrogen sulfide L cysteine forming, EC 4.2.1.22
   L-Serine + H+ + H2S ⇌ H2O + L-Cysteine  (cytosol_0)
   Genes: fig|287.6638.peg.425

17. L serine hydro lyase adding 1 C indol 3 ylglycerol 3 phosphate L tryptophan and glyceraldehyde 3 phosphate forming, EC 4.2.1.20
   L-Serine + Indoleglycerol phosphate → H2O + L-Tryptophan + Glyceraldehyde3-phosphate  (cytosol_0)
   Genes: (fig|287.6638.peg.42 and fig|287.6638.peg.43) or fig|287.6638.peg.5592

18. S aminomethyldihydrolipoylprotein 6S tetrahydrofolate aminomethyltransferase ammonia forming, EC 2.1.2.10
   Tetrahydrofolate + S-Aminomethyldihydrolipoylprotein → NH3 + 5-10-Methylenetetrahydrofolate + Dihydrolipolprotein  (cytosol_0)
   Genes: ((fig|287.6638.peg.5562 or fig|287.6638.peg.2629) and (fig|287.6638.peg.5561 or fig|287.6638.peg.2624)) or fig|287.6638.peg.4252

19. dihydrolipoylprotein:NAD+ oxidoreductase, EC 1.8.1.4
   NAD + Dihydrolipolprotein ⇌ NADH + H+ + Lipoylprotein  (cytosol_0)
   Genes: fig|287.6638.peg.5152 or ((fig|287.6638.peg.5561 or fig|287.6638.peg.2624) and (fig|287.6638.peg.2625 or fig|287.6638.peg.5560 or fig|287.6638.peg.2626)) or unknown genes and (fig|287.6638.peg.2624 or fig|287.6638.peg.5561))

20. glycine lipoylprotein oxidoreductase decarboxylating and acceptor aminomethylating, EC 1.4.4.2
   Glycine + H+ + Lipoylprotein → CO2 + S-Aminomethyldihydrolipoylprotein  (cytosol_0)
   Genes: fig|287.6638.peg.2625 or fig|287.6638.peg.5560 or fig|287.6638.peg.2626

21. glycine oxygen oxidoreductase deaminating, EC 1.4.3.19, 1.4.3.2, 1.4.3.3
   H2O + O2 + Glycine → NH3 + H2O2 + Glyoxalate  (cytosol_0)
   Genes: fig|287.6638.peg.4821

22. L-Arginine:glycine amidinotransferase, EC 2.1.4.1
   Glycine + L-Arginine ⇌ Ornithine + Glycocyamine  (cytosol_0)
   Genes: fig|287.6638.peg.2245

23. Succinyl-CoA:glycine C-succinyl-transferase(decarboxylating), EC 2.3.1.37
   H+ + Glycine + Succinyl-CoA → CO2 + 5-Aminolevulinate + CoA  (cytosol_0)
   Genes: unknown gene

24. O phospho L serine phosphohydrolase, EC 3.1.3.3
   H2O + phosphoserine → Phosphate + L-Serine  (cytosol_0)
   Genes: fig|287.6638.peg.3401 or fig|287.6638.peg.5285 or fig|287.6638.peg.5904 or fig|287.6638.peg.4039 or fig|287.6638.peg.5643 or fig|287.6638.peg.359 or fig|287.6638.peg.1771

25. rxn12191, EC 1.1.1.-, 1.1.1.1
   NADP + Choline ⇌ NADPH + H+ + Betaine aldehyde  (cytosol_0)
   Genes: fig|287.6638.peg.5779 or fig|287.6638.peg.5533 or fig|287.6638.peg.2818 or fig|287.6638.peg.4035 or fig|287.6638.peg.3145

26. p-cumic alcohol:NAD+ oxidoreductase, EC 1.2.1.8
   H2O + NAD + Betaine aldehyde → NADH + 2 H+ + BET  (cytosol_0)
   Genes: fig|287.6638.peg.5725

27. p-Cumic alcohol:NADP+ oxidoreductase, EC 1.2.1.8
   H2O + NADP + Betaine aldehyde → NADPH + 2 H+ + BET  (cytosol_0)
   Genes: fig|287.6638.peg.5725

28. choline dehydrogenase, EC 1.1.1.1
   NAD + Choline ⇌ NADH + H+ + Betaine aldehyde  (cytosol_0)
   Genes: fig|287.6638.peg.5724 or (fig|287.6638.peg.5533 or fig|287.6638.peg.5779 or fig|287.6638.peg.4035 or fig|287.6638.peg.2818 or fig|287.6638.peg.3145)

29. L cystathionine cysteine lyase deaminating 2 oxobutanoate forming, EC 4.4.1.1
   H2O + Cystathionine → NH3 + L-Cysteine + 2-Oxobutyrate  (cytosol_0)
   Genes: fig|287.6638.peg.426

30. D-serine ammonia-lyase, EC 4.3.1.18
   D-Serine → NH3 + Pyruvate  (cytosol_0)
   Genes: fig|287.6638.peg.1657

31. Creatine amidinohydrolase, EC 3.5.3.3
   H2O + Creatine ⇌ Urea + Sarcosine  (cytosol_0)
   Genes: fig|287.6638.peg.3843

32. Sarcosine:oxygen oxidoreductase (demethylating), EC 1.5.3.1
   H2O + O2 + Sarcosine → H2O2 + Glycine + Formaldehyde  (cytosol_0)
   Genes: fig|287.6638.peg.5770 and fig|287.6638.peg.5768

Genes: fig|287.6638.peg.5725, fig|287.6638.peg.2628, fig|287.6638.peg.5731, fig|287.6638.peg.5152, fig|287.6638.peg.5561, fig|287.6638.peg.2624, fig|287.6638.peg.2625, fig|287.6638.peg.5560, fig|287.6638.peg.2626, fig|287.6638.peg.4293, fig|287.6638.peg.3761, fig|287.6638.peg.4148, fig|287.6638.peg.5872, fig|287.6638.peg.5767, fig|287.6638.peg.2627, fig|287.6638.peg.4878, fig|287.6638.peg.1472, fig|287.6638.peg.4821, fig|287.6638.peg.5770, fig|287.6638.peg.5768, fig|287.6638.peg.1280, fig|287.6638.peg.1904, fig|287.6638.peg.3702, fig|287.6638.peg.354, fig|287.6638.peg.1101, fig|287.6638.peg.3401, fig|287.6638.peg.5851, fig|287.6638.peg.2245, fig|287.6638.peg.5285, fig|287.6638.peg.5904, fig|287.6638.peg.4039, fig|287.6638.peg.5643, fig|287.6638.peg.359, fig|287.6638.peg.1771, fig|287.6638.peg.5779, fig|287.6638.peg.5533, fig|287.6638.peg.2818, fig|287.6638.peg.4035, fig|287.6638.peg.3145, fig|287.6638.peg.1281, fig|287.6638.peg.425, fig|287.6638.peg.3733, fig|287.6638.peg.338, fig|287.6638.peg.5562, fig|287.6638.peg.2629, fig|287.6638.peg.4252, fig|287.6638.peg.426, fig|287.6638.peg.1657, fig|287.6638.peg.5765, fig|287.6638.peg.4295, fig|287.6638.peg.3843, fig|287.6638.peg.4906, fig|287.6638.peg.5724, fig|287.6638.peg.42, fig|287.6638.peg.43, fig|287.6638.peg.5592, fig|287.6638.peg.1861